Pyruvate metabolism in Homo sapiens (part 1 of 3)
Subsystem of Male whole body metabolic reconstruction, Harvetta. (Digital-Metabolic-Twin-Centre/gpuGEM), a genome-scale metabolic model of Homo sapiens. It holds 433 reactions and 41 genes.

1. Malic Enzyme (NADP) (sIEC_ME2), EC 1.1.1.40
   NADP + L-Malic acid -> NADPH + Pyruvic acid + Carbon dioxide  (cytosol)
   Genes: ME1

2. "Malic Enzyme (NADP), Mitochondrial" (sIEC_ME2m), EC 1.1.1.40
   L-Malic acid + NADP -> Carbon dioxide + Pyruvic acid + NADPH  (mitochondrion)
   Genes: ME2 or ME3

3. Pyruvate Carboxylase (sIEC_PCm), EC 6.4.1.1
   Adenosine triphosphate + Hydrogen carbonate + Pyruvic acid -> Hydrogen Ion + Oxalacetic acid + ADP + Phosphate  (mitochondrion)
   Genes: PC or PC

4. L-Lactate Dehydrogenase (sIEC_LDH_Lm), EC 1.1.1.27
   NAD + L-Lactic acid <-> NADH + Hydrogen Ion + Pyruvic acid  (mitochondrion)
   Genes: LDHA or LDHB or LDHD

5. Acetyl Coenzyme A Hydrolase (Colon_ACOAHi), EC 3.1.2.1
   Water + Acetyl-CoA -> Hydrogen Ion + Coenzyme A + Acetic acid  (cytosol)
   Genes: ACOT12

6. Acetone Monooxygenase (Colon_ACTNMO)
   Oxygen + Hydrogen Ion + NADPH + Acetone -> Water + NADP + Hydroxyacetone  (cytosol)
   Genes: CYP2E1

7. Aldose Reductase (Acetol) (Colon_ALR3)
   Hydrogen Ion + NADPH + Hydroxyacetone -> NADP + "(S)-Propane-1,2-diol"  (cytosol)
   Genes: AKR1A1 or AKR7A2 or AKR1A1 or AKR1B1

8. "Alcohol Dehydrogenase (L-1, 2-Propanediol)" (Colon_ALCD21_L), EC 1.1.1.1
   NAD + "(S)-Propane-1,2-diol" -> Hydrogen Ion + NADH + Lactaldehyde  (cytosol)
   Genes: ADH6 or ADH1B or ADH1B and ADH1A or ADH5 or ADH1C or PTGR3 or ADHFE1 or ADH4 or ADH1A or (ADH1C and ADH1A) or PTGR3 or (ADH1B and ADH1C) or ADH7

9. D-Lactaldehyde:NAD+ Oxidoreductase (Glutathione-Formylating) (Colon_LALDO)
   NAD + D-Lactaldehyde + Glutathione <-> Hydrogen Ion + NADH + S-Lactoylglutathione  (cytosol)
   Genes: ADH5

10. "Propane-1, 2-Diol:NADP+ 1-Oxidoreductase" (Colon_PPDOy), EC 1.1.1.-
   Hydrogen Ion + NADPH + D-Lactaldehyde -> NADP + Propylene glycol  (cytosol)
   Genes: AKR7A2 or AKR1B1 or AKR1A1 or AKR1A1

11. "Alcohol Dehydrogenase (D-1, 2-Propanediol)" (Colon_ALCD21_D), EC 1.1.1.77
   NAD + Propylene glycol -> Hydrogen Ion + NADH + D-Lactaldehyde  (cytosol)
   Genes: ADH4 or PTGR3 or ADH1B or ADH5 or ADH7 or (ADH1B and ADH1A) or ADH1A or ADH6 or ADHFE1 or (ADH1B and ADH1C) or (ADH1C and ADH1A) or PTGR3 or ADH1C

12. D-Lactate Dehydrogenase (Colon_LDH_D), EC 1.1.1.28
   NAD + D-Lactic acid <-> Hydrogen Ion + Pyruvic acid + NADH  (cytosol)
   Genes: LDHD or LDHD

13. "Propane-1, 2-Diol:NAD+ 1-Oxidoreductase" (Colon_HMR_3855), EC 1.1.1.21
   Hydrogen Ion + NADPH + Lactaldehyde -> NADP + Propylene glycol  (cytosol)
   Genes: AKR1B1 or AKR1B10

14. Glyoxylate Reductase (NADP+) (Colon_HMR_8501), EC 1.1.1.79, 1.1.1.81
   Hydrogen Ion + NADPH + Pyruvaldehyde -> NADP + D-Lactaldehyde  (cytosol)
   Genes: GRHPR

15. Alcohol Dehydrogenase (D-Lactaldehyde) (Colon_ALCD22_D)
   NAD + D-Lactaldehyde -> Hydrogen Ion + NADH + Pyruvaldehyde  (cytosol)
   Genes: ADH1C or ADHFE1 or (ADH1C and ADH1A) or ADH4 or ADH6 or PTGR3 or (ADH1B and ADH1A) or ADH5 or ADH1A or ADH1B or PTGR3 or ADH7 or (ADH1B and ADH1C)

16. Aldose Reductase (Methylglyoxal) (Colon_ALR2), EC 1.1.1.-
   Hydrogen Ion + NADPH + Pyruvaldehyde -> NADP + Hydroxyacetone  (cytosol)
   Genes: AKR1A1 or AKR7A2 or AKR1A1 or AKR1B1

17. Lactoylglutathione Lyase (Colon_LGTHL), EC 4.4.1.5
   Pyruvaldehyde + Glutathione -> S-Lactoylglutathione  (cytosol)
   Genes: GLO1

18. Lactaldehyde Dehydrogenase (Colon_LCADi_D), EC 1.2.1.23
   Water + NAD + D-Lactaldehyde -> 2 Hydrogen Ion + NADH + D-Lactic acid  (cytosol)
   Genes: ALDH3A1 or ALDH9A1 or ALDH1A2 or ALDH3A2 or ALDH3B2 or ALDH1A2 or ALDH3B1 or ALDH1A1 or ALDH1A2 or ALDH7A1 or ALDH1A3

19. (R)-Lactate:Ferricytochrome-C 2-Oxidoreductase (Colon_HMR_3859), EC 1.1.2.4
   2 Ferricytochrome C [mitochondrion] + D-Lactic acid [cytosol] -> 2 Hydrogen Ion [cytosol] + Pyruvic acid [cytosol] + 2 Ferrocytochrome C [mitochondrion]
   Genes: LDHD or CYB5D1

20. Alcohol Dehydrogenase (L-Lactaldehyde) (Colon_ALCD22_L), EC 1.1.1.21, 1.1.1.6
   NAD + Lactaldehyde -> Hydrogen Ion + NADH + Pyruvaldehyde  (cytosol)
   Genes: ADH1C or ADHFE1 or (ADH1C and ADH1A) or ADH4 or ADH6 or PTGR3 or (ADH1B and ADH1A) or ADH5 or ADH1A or ADH1B or PTGR3 or ADH7 or (ADH1B and ADH1C)

21. Lactaldehyde Dehydrogenase (Colon_LCADi), EC 1.2.1.22
   Water + NAD + Lactaldehyde -> 2 Hydrogen Ion + NADH + L-Lactic acid  (cytosol)
   Genes: ALDH3A1 or ALDH9A1 or ALDH1A2 or ALDH3A2 or ALDH3B2 or ALDH1A2 or ALDH3B1 or ALDH1A1 or ALDH1A2 or ALDH7A1 or ALDH1A3

22. "Hydroxyacylglutathione Hydrolase, Mitochondrial" (Colon_GLYOXm), EC 3.1.2.6
   Water + S-Lactoylglutathione -> Hydrogen Ion + D-Lactic acid + Glutathione  (mitochondrion)
   Genes: HAGH

23. L-Lactate Dehydrogenase (Colon_LDH_Lm), EC 1.1.1.27
   NAD + L-Lactic acid <-> Hydrogen Ion + NADH + Pyruvic acid  (mitochondrion)
   Genes: LDHA or LDHB or LDHD

24. Pyruvate Carboxylase (Colon_PCm), EC 6.4.1.1
   Pyruvic acid + Adenosine triphosphate + Hydrogen carbonate -> Hydrogen Ion + ADP + Phosphate + Oxalacetic acid  (mitochondrion)
   Genes: PC or PC

25. "Lactaldehyde Dehydrogenase, Mitochondrial" (Colon_LCADim), EC 1.2.1.3
   Water + NAD + Lactaldehyde -> 2 Hydrogen Ion + NADH + L-Lactic acid  (mitochondrion)
   Genes: ALDH6A1 or ALDH5A1 or ALDH4A1 or ALDH18A1 or ALDH2 or ALDH5A1 or ALDH1B1 or ALDH4A1

26. "Malic Enzyme (NAD), Mitochondrial" (Colon_ME1m), EC 1.1.1.38, 1.1.1.39
   NAD + L-Malic acid -> NADH + Carbon dioxide + Pyruvic acid  (mitochondrion)
   Genes: ME2

27. Transport Reaction (Colon_r0818)
   dUMP [mitochondrion] -> dUMP [cytosol]

28. Acetyl Coenzyme A Hydrolase (Liver_ACOAHi), EC 3.1.2.1
   Water + Acetyl-CoA -> Hydrogen Ion + Coenzyme A + Acetic acid  (cytosol)
   Genes: ACOT12

29. "Propane-1, 2-Diol:NADP+ 1-Oxidoreductase" (Liver_PPDOy), EC 1.1.1.-
   Hydrogen Ion + NADPH + D-Lactaldehyde -> NADP + Propylene glycol  (cytosol)
   Genes: AKR7A2 or AKR1B1 or AKR1A1 or AKR1A1

30. "Alcohol Dehydrogenase (D-1, 2-Propanediol)" (Liver_ALCD21_D), EC 1.1.1.77
   NAD + Propylene glycol -> Hydrogen Ion + NADH + D-Lactaldehyde  (cytosol)
   Genes: ADH4 or PTGR3 or ADH1B or ADH5 or ADH7 or (ADH1B and ADH1A) or ADH1A or ADH6 or ADHFE1 or (ADH1B and ADH1C) or (ADH1C and ADH1A) or PTGR3 or ADH1C

31. D-Lactate Dehydrogenase (Liver_LDH_D), EC 1.1.1.28
   NAD + D-Lactic acid <-> Hydrogen Ion + Pyruvic acid + NADH  (cytosol)
   Genes: LDHD or LDHD

32. Acetol Monooxygenase (Liver_ACTLMO)
   Oxygen + Hydrogen Ion + NADPH + Hydroxyacetone -> 2 Water + NADP + Pyruvaldehyde  (cytosol)
   Genes: CYP2E1

33. 2-Oxopropanal:NADP+ Oxidoreductase (Liver_r0055), EC 1.2.1.49
   Water + NADP + Pyruvaldehyde -> 2 Hydrogen Ion + Pyruvic acid + NADPH  (cytosol)

34. Acetone Monooxygenase (Liver_ACTNMO)
   Oxygen + Hydrogen Ion + NADPH + Acetone -> Water + NADP + Hydroxyacetone  (cytosol)
   Genes: CYP2E1

35. Lactoylglutathione Lyase (Liver_LGTHL), EC 4.4.1.5
   Pyruvaldehyde + Glutathione -> S-Lactoylglutathione  (cytosol)
   Genes: GLO1

36. Hydroxyacylglutathione Hydrolase (Liver_GLYOX), EC 3.1.2.6
   Water + S-Lactoylglutathione -> Hydrogen Ion + Glutathione + D-Lactic acid  (cytosol)
   Genes: HAGH

37. Alcohol Dehydrogenase (D-Lactaldehyde) (Liver_ALCD22_D)
   NAD + D-Lactaldehyde -> Hydrogen Ion + NADH + Pyruvaldehyde  (cytosol)
   Genes: ADH1C or ADHFE1 or (ADH1C and ADH1A) or ADH4 or ADH6 or PTGR3 or (ADH1B and ADH1A) or ADH5 or ADH1A or ADH1B or PTGR3 or ADH7 or (ADH1B and ADH1C)

38. L-Lactate Dehydrogenase (Liver_LDH_Lm), EC 1.1.1.27
   NAD + L-Lactic acid <-> Hydrogen Ion + NADH + Pyruvic acid  (mitochondrion)
   Genes: LDHA or LDHB or LDHD

39. Pyruvate Carboxylase (Liver_PCm), EC 6.4.1.1
   Pyruvic acid + Adenosine triphosphate + Hydrogen carbonate -> Hydrogen Ion + ADP + Phosphate + Oxalacetic acid  (mitochondrion)
   Genes: PC or PC

40. "Malic Enzyme (NAD), Mitochondrial" (Liver_ME1m), EC 1.1.1.38, 1.1.1.39
   NAD + L-Malic acid -> NADH + Carbon dioxide + Pyruvic acid  (mitochondrion)
   Genes: ME2

41. Malic Enzyme (NADP) (Liver_ME2), EC 1.1.1.40
   NADP + L-Malic acid -> Pyruvic acid + NADPH + Carbon dioxide  (cytosol)
   Genes: ME1

42. "Malic Enzyme (NADP), Mitochondrial" (Liver_ME2m), EC 1.1.1.40
   NADP + L-Malic acid -> NADPH + Carbon dioxide + Pyruvic acid  (mitochondrion)
   Genes: ME2 or ME3

43. Acetyl Coenzyme A Hydrolase (Liver_r0062), EC 3.1.2.1
   Water + Acetyl-CoA -> Hydrogen Ion + Coenzyme A + Acetic acid  (mitochondrion)
   Genes: ACOT12

44. Transport Reaction (Liver_r0818)
   dUMP [mitochondrion] -> dUMP [cytosol]

45. "L-Lactate Dehydrogenase, Cytosolic/Mitochondrial" (Gall_L_LACDcm)
   2 Ferricytochrome C [mitochondrion] + L-Lactic acid [cytosol] -> 2 Hydrogen Ion [cytosol] + Pyruvic acid [cytosol] + 2 Ferrocytochrome C [mitochondrion]
   Genes: CYB5D1

46. Acetone Monooxygenase (Gall_ACTNMO)
   Oxygen + Hydrogen Ion + NADPH + Acetone -> Water + NADP + Hydroxyacetone  (cytosol)
   Genes: CYP2E1

47. Aldose Reductase (Acetol) (Gall_ALR3)
   Hydrogen Ion + NADPH + Hydroxyacetone -> NADP + "(S)-Propane-1,2-diol"  (cytosol)
   Genes: AKR1A1 or AKR7A2 or AKR1A1 or AKR1B1

48. "Alcohol Dehydrogenase (L-1, 2-Propanediol)" (Gall_ALCD21_L), EC 1.1.1.1
   NAD + "(S)-Propane-1,2-diol" -> Hydrogen Ion + NADH + Lactaldehyde  (cytosol)
   Genes: ADH6 or ADH1B or ADH1B and ADH1A or ADH5 or ADH1C or PTGR3 or ADHFE1 or ADH4 or ADH1A or (ADH1C and ADH1A) or PTGR3 or (ADH1B and ADH1C) or ADH7

49. D-Lactate Dehydrogenase (Gall_LDH_D), EC 1.1.1.28
   NAD + D-Lactic acid <-> Hydrogen Ion + Pyruvic acid + NADH  (cytosol)
   Genes: LDHD or LDHD

50. "Propane-1, 2-Diol:NAD+ 1-Oxidoreductase" (Gall_HMR_3855), EC 1.1.1.21
   Hydrogen Ion + NADPH + Lactaldehyde -> NADP + Propylene glycol  (cytosol)
   Genes: AKR1B1 or AKR1B10

51. "Alcohol Dehydrogenase (D-1, 2-Propanediol)" (Gall_ALCD21_D), EC 1.1.1.77
   NAD + Propylene glycol -> Hydrogen Ion + NADH + D-Lactaldehyde  (cytosol)
   Genes: ADH4 or PTGR3 or ADH1B or ADH5 or ADH7 or (ADH1B and ADH1A) or ADH1A or ADH6 or ADHFE1 or (ADH1B and ADH1C) or (ADH1C and ADH1A) or PTGR3 or ADH1C

52. Alcohol Dehydrogenase (D-Lactaldehyde) (Gall_ALCD22_D)
   NAD + D-Lactaldehyde -> Hydrogen Ion + NADH + Pyruvaldehyde  (cytosol)
   Genes: ADH1C or ADHFE1 or (ADH1C and ADH1A) or ADH4 or ADH6 or PTGR3 or (ADH1B and ADH1A) or ADH5 or ADH1A or ADH1B or PTGR3 or ADH7 or (ADH1B and ADH1C)

53. Lactoylglutathione Lyase (Gall_LGTHL), EC 4.4.1.5
   Pyruvaldehyde + Glutathione -> S-Lactoylglutathione  (cytosol)
   Genes: GLO1

54. Hydroxyacylglutathione Hydrolase (Gall_GLYOX), EC 3.1.2.6
   Water + S-Lactoylglutathione -> Hydrogen Ion + Glutathione + D-Lactic acid  (cytosol)
   Genes: HAGH

55. "Malic Enzyme (NAD), Mitochondrial" (Gall_ME1m), EC 1.1.1.38, 1.1.1.39
   NAD + L-Malic acid -> NADH + Carbon dioxide + Pyruvic acid  (mitochondrion)
   Genes: ME2

56. Pyruvate Carboxylase (Gall_PCm), EC 6.4.1.1
   Pyruvic acid + Adenosine triphosphate + Hydrogen carbonate -> Hydrogen Ion + ADP + Phosphate + Oxalacetic acid  (mitochondrion)
   Genes: PC or PC

57. Acetyl Coenzyme A Hydrolase (Gall_r0062), EC 3.1.2.1
   Water + Acetyl-CoA -> Hydrogen Ion + Coenzyme A + Acetic acid  (mitochondrion)
   Genes: ACOT12

58. "L-Lactate Dehydrogenase, Cytosolic/Mitochondrial" (Pancreas_L_LACDcm)
   2 Ferricytochrome C [mitochondrion] + L-Lactic acid [cytosol] -> 2 Hydrogen Ion [cytosol] + Pyruvic acid [cytosol] + 2 Ferrocytochrome C [mitochondrion]
   Genes: CYB5D1

59. D-Lactate Dehydrogenase (Pancreas_LDH_D), EC 1.1.1.28
   NAD + D-Lactic acid <-> Hydrogen Ion + Pyruvic acid + NADH  (cytosol)
   Genes: LDHD or LDHD

60. Glyoxylate Reductase (NADP+) (Pancreas_HMR_8501), EC 1.1.1.79, 1.1.1.81
   Hydrogen Ion + NADPH + Pyruvaldehyde -> NADP + D-Lactaldehyde  (cytosol)
   Genes: GRHPR

61. Alcohol Dehydrogenase (D-Lactaldehyde) (Pancreas_ALCD22_D)
   NAD + D-Lactaldehyde -> Hydrogen Ion + NADH + Pyruvaldehyde  (cytosol)
   Genes: ADH1C or ADHFE1 or (ADH1C and ADH1A) or ADH4 or ADH6 or PTGR3 or (ADH1B and ADH1A) or ADH5 or ADH1A or ADH1B or PTGR3 or ADH7 or (ADH1B and ADH1C)

62. Aldose Reductase (Methylglyoxal) (Pancreas_ALR2), EC 1.1.1.-
   Hydrogen Ion + NADPH + Pyruvaldehyde -> NADP + Hydroxyacetone  (cytosol)
   Genes: AKR1A1 or AKR7A2 or AKR1A1 or AKR1B1

63. Aldose Reductase (Acetol) (Pancreas_ALR3)
   Hydrogen Ion + NADPH + Hydroxyacetone -> NADP + "(S)-Propane-1,2-diol"  (cytosol)
   Genes: AKR1A1 or AKR7A2 or AKR1A1 or AKR1B1

64. "Alcohol Dehydrogenase (L-1, 2-Propanediol)" (Pancreas_ALCD21_L), EC 1.1.1.1
   NAD + "(S)-Propane-1,2-diol" -> Hydrogen Ion + NADH + Lactaldehyde  (cytosol)
   Genes: ADH6 or ADH1B or ADH1B and ADH1A or ADH5 or ADH1C or PTGR3 or ADHFE1 or ADH4 or ADH1A or (ADH1C and ADH1A) or PTGR3 or (ADH1B and ADH1C) or ADH7

65. Lactoylglutathione Lyase (Pancreas_LGTHL), EC 4.4.1.5
   Pyruvaldehyde + Glutathione -> S-Lactoylglutathione  (cytosol)
   Genes: GLO1

66. Hydroxyacylglutathione Hydrolase (Pancreas_GLYOX), EC 3.1.2.6
   Water + S-Lactoylglutathione -> Hydrogen Ion + Glutathione + D-Lactic acid  (cytosol)
   Genes: HAGH

67. (R)-Lactate:Ferricytochrome-C 2-Oxidoreductase (Pancreas_HMR_3859), EC 1.1.2.4
   2 Ferricytochrome C [mitochondrion] + D-Lactic acid [cytosol] -> 2 Hydrogen Ion [cytosol] + Pyruvic acid [cytosol] + 2 Ferrocytochrome C [mitochondrion]
   Genes: LDHD or CYB5D1

68. Malic Enzyme (NADP) (Pancreas_ME2), EC 1.1.1.40
   NADP + L-Malic acid -> Pyruvic acid + NADPH + Carbon dioxide  (cytosol)
   Genes: ME1

69. "Malic Enzyme (NADP), Mitochondrial" (Pancreas_ME2m), EC 1.1.1.40
   NADP + L-Malic acid -> NADPH + Carbon dioxide + Pyruvic acid  (mitochondrion)
   Genes: ME2 or ME3

70. Pyruvate Carboxylase (Pancreas_PCm), EC 6.4.1.1
   Pyruvic acid + Adenosine triphosphate + Hydrogen carbonate -> Hydrogen Ion + ADP + Phosphate + Oxalacetic acid  (mitochondrion)
   Genes: PC or PC

71. L-Lactate Dehydrogenase (Pancreas_LDH_Lm), EC 1.1.1.27
   NAD + L-Lactic acid <-> Hydrogen Ion + NADH + Pyruvic acid  (mitochondrion)
   Genes: LDHA or LDHB or LDHD

72. Methyglyoxylate Synthase 2 (from G3P) (Pancreas_MGSA2), EC 4.2.3.-
   Glyceraldehyde 3-Phosphate -> Phosphate + Pyruvaldehyde  (cytosol)

73. Acetyl Coenzyme A Hydrolase (Pancreas_r0062), EC 3.1.2.1
   Water + Acetyl-CoA -> Hydrogen Ion + Coenzyme A + Acetic acid  (mitochondrion)
   Genes: ACOT12

74. Acetyl Coenzyme A Hydrolase (Kidney_ACOAHi), EC 3.1.2.1
   Water + Acetyl-CoA -> Hydrogen Ion + Coenzyme A + Acetic acid  (cytosol)
   Genes: ACOT12

75. "Malic Enzyme (NAD), Mitochondrial" (Kidney_ME1m), EC 1.1.1.38, 1.1.1.39
   NAD + L-Malic acid -> NADH + Carbon dioxide + Pyruvic acid  (mitochondrion)
   Genes: ME2

76. Pyruvate Carboxylase (Kidney_PCm), EC 6.4.1.1
   Pyruvic acid + Adenosine triphosphate + Hydrogen carbonate -> Hydrogen Ion + ADP + Phosphate + Oxalacetic acid  (mitochondrion)
   Genes: PC or PC

77. Malic Enzyme (NADP) (Kidney_ME2), EC 1.1.1.40
   NADP + L-Malic acid -> Pyruvic acid + NADPH + Carbon dioxide  (cytosol)
   Genes: ME1

78. "Malic Enzyme (NADP), Mitochondrial" (Kidney_ME2m), EC 1.1.1.40
   NADP + L-Malic acid -> NADPH + Carbon dioxide + Pyruvic acid  (mitochondrion)
   Genes: ME2 or ME3

79. Methyglyoxylate Synthase 2 (from G3P) (Kidney_MGSA2), EC 4.2.3.-
   Glyceraldehyde 3-Phosphate -> Phosphate + Pyruvaldehyde  (cytosol)

80. Lactoylglutathione Lyase (Kidney_LGTHL), EC 4.4.1.5
   Pyruvaldehyde + Glutathione -> S-Lactoylglutathione  (cytosol)
   Genes: GLO1

81. Hydroxyacylglutathione Hydrolase (Kidney_GLYOX), EC 3.1.2.6
   Water + S-Lactoylglutathione -> Hydrogen Ion + Glutathione + D-Lactic acid  (cytosol)
   Genes: HAGH

82. (R)-Lactate:Ferricytochrome-C 2-Oxidoreductase (Kidney_HMR_3859), EC 1.1.2.4
   2 Ferricytochrome C [mitochondrion] + D-Lactic acid [cytosol] -> 2 Hydrogen Ion [cytosol] + Pyruvic acid [cytosol] + 2 Ferrocytochrome C [mitochondrion]
   Genes: LDHD or CYB5D1

83. "L-Lactate Dehydrogenase, Cytosolic/Mitochondrial" (Spleen_L_LACDcm)
   2 Ferricytochrome C [mitochondrion] + L-Lactic acid [cytosol] -> 2 Hydrogen Ion [cytosol] + Pyruvic acid [cytosol] + 2 Ferrocytochrome C [mitochondrion]
   Genes: CYB5D1

84. "Propane-1, 2-Diol:NADP+ 1-Oxidoreductase" (Spleen_PPDOy), EC 1.1.1.-
   Hydrogen Ion + NADPH + D-Lactaldehyde -> NADP + Propylene glycol  (cytosol)
   Genes: AKR7A2 or AKR1B1 or AKR1A1 or AKR1A1

85. "Alcohol Dehydrogenase (D-1, 2-Propanediol)" (Spleen_ALCD21_D), EC 1.1.1.77
   NAD + Propylene glycol -> Hydrogen Ion + NADH + D-Lactaldehyde  (cytosol)
   Genes: ADH4 or PTGR3 or ADH1B or ADH5 or ADH7 or (ADH1B and ADH1A) or ADH1A or ADH6 or ADHFE1 or (ADH1B and ADH1C) or (ADH1C and ADH1A) or PTGR3 or ADH1C

86. D-Lactate Dehydrogenase (Spleen_LDH_D), EC 1.1.1.28
   NAD + D-Lactic acid <-> Hydrogen Ion + Pyruvic acid + NADH  (cytosol)
   Genes: LDHD or LDHD

87. Glyoxylate Reductase (NADP+) (Spleen_HMR_8501), EC 1.1.1.79, 1.1.1.81
   Hydrogen Ion + NADPH + Pyruvaldehyde -> NADP + D-Lactaldehyde  (cytosol)
   Genes: GRHPR

88. Alcohol Dehydrogenase (D-Lactaldehyde) (Spleen_ALCD22_D)
   NAD + D-Lactaldehyde -> Hydrogen Ion + NADH + Pyruvaldehyde  (cytosol)
   Genes: ADH1C or ADHFE1 or (ADH1C and ADH1A) or ADH4 or ADH6 or PTGR3 or (ADH1B and ADH1A) or ADH5 or ADH1A or ADH1B or PTGR3 or ADH7 or (ADH1B and ADH1C)

89. Aldose Reductase (Methylglyoxal) (Spleen_ALR2), EC 1.1.1.-
   Hydrogen Ion + NADPH + Pyruvaldehyde -> NADP + Hydroxyacetone  (cytosol)
   Genes: AKR1A1 or AKR7A2 or AKR1A1 or AKR1B1

90. Aldose Reductase (Acetol) (Spleen_ALR3)
   Hydrogen Ion + NADPH + Hydroxyacetone -> NADP + "(S)-Propane-1,2-diol"  (cytosol)
   Genes: AKR1A1 or AKR7A2 or AKR1A1 or AKR1B1

91. "Alcohol Dehydrogenase (L-1, 2-Propanediol)" (Spleen_ALCD21_L), EC 1.1.1.1
   NAD + "(S)-Propane-1,2-diol" -> Hydrogen Ion + NADH + Lactaldehyde  (cytosol)
   Genes: ADH6 or ADH1B or ADH1B and ADH1A or ADH5 or ADH1C or PTGR3 or ADHFE1 or ADH4 or ADH1A or (ADH1C and ADH1A) or PTGR3 or (ADH1B and ADH1C) or ADH7

92. Alcohol Dehydrogenase (L-Lactaldehyde) (Spleen_ALCD22_L), EC 1.1.1.21, 1.1.1.6
   NAD + Lactaldehyde -> Hydrogen Ion + NADH + Pyruvaldehyde  (cytosol)
   Genes: ADH1C or ADHFE1 or (ADH1C and ADH1A) or ADH4 or ADH6 or PTGR3 or (ADH1B and ADH1A) or ADH5 or ADH1A or ADH1B or PTGR3 or ADH7 or (ADH1B and ADH1C)

93. Lactoylglutathione Lyase (Spleen_LGTHL), EC 4.4.1.5
   Pyruvaldehyde + Glutathione -> S-Lactoylglutathione  (cytosol)
   Genes: GLO1

94. Hydroxyacylglutathione Hydrolase (Spleen_GLYOX), EC 3.1.2.6
   Water + S-Lactoylglutathione -> Hydrogen Ion + Glutathione + D-Lactic acid  (cytosol)
   Genes: HAGH

95. (R)-Lactate:Ferricytochrome-C 2-Oxidoreductase (Spleen_HMR_3859), EC 1.1.2.4
   2 Ferricytochrome C [mitochondrion] + D-Lactic acid [cytosol] -> 2 Hydrogen Ion [cytosol] + Pyruvic acid [cytosol] + 2 Ferrocytochrome C [mitochondrion]
   Genes: LDHD or CYB5D1

96. "Malic Enzyme (NAD), Mitochondrial" (Spleen_ME1m), EC 1.1.1.38, 1.1.1.39
   NAD + L-Malic acid -> NADH + Carbon dioxide + Pyruvic acid  (mitochondrion)
   Genes: ME2

97. Pyruvate Carboxylase (Spleen_PCm), EC 6.4.1.1
   Pyruvic acid + Adenosine triphosphate + Hydrogen carbonate -> Hydrogen Ion + ADP + Phosphate + Oxalacetic acid  (mitochondrion)
   Genes: PC or PC

98. Methylglyoxal Synthase (Spleen_MGSA), EC 4.2.3.3
   Dihydroxyacetone phosphate -> Phosphate + Pyruvaldehyde  (cytosol)

99. "Hydroxyacylglutathione Hydrolase, Mitochondrial" (Brain_GLYOXm), EC 3.1.2.6
   Water + S-Lactoylglutathione -> Hydrogen Ion + D-Lactic acid + Glutathione  (mitochondrion)
   Genes: HAGH

100. L-Lactate Dehydrogenase (Brain_LDH_Lm), EC 1.1.1.27
   NAD + L-Lactic acid <-> Hydrogen Ion + NADH + Pyruvic acid  (mitochondrion)
   Genes: LDHA or LDHB or LDHD

101. Pyruvate Carboxylase (Brain_PCm), EC 6.4.1.1
   Pyruvic acid + Adenosine triphosphate + Hydrogen carbonate -> Hydrogen Ion + ADP + Phosphate + Oxalacetic acid  (mitochondrion)
   Genes: PC or PC

102. "L-Lactate Dehydrogenase, Cytosolic/Mitochondrial" (Brain_L_LACDcm)
   2 Ferricytochrome C [mitochondrion] + L-Lactic acid [cytosol] -> 2 Hydrogen Ion [cytosol] + Pyruvic acid [cytosol] + 2 Ferrocytochrome C [mitochondrion]
   Genes: CYB5D1

103. Aldose Reductase (Methylglyoxal) (Brain_ALR2), EC 1.1.1.-
   Hydrogen Ion + NADPH + Pyruvaldehyde -> NADP + Hydroxyacetone  (cytosol)
   Genes: AKR1A1 or AKR7A2 or AKR1A1 or AKR1B1

104. Aldose Reductase (Acetol) (Brain_ALR3)
   Hydrogen Ion + NADPH + Hydroxyacetone -> NADP + "(S)-Propane-1,2-diol"  (cytosol)
   Genes: AKR1A1 or AKR7A2 or AKR1A1 or AKR1B1

105. "Alcohol Dehydrogenase (L-1, 2-Propanediol)" (Brain_ALCD21_L), EC 1.1.1.1
   NAD + "(S)-Propane-1,2-diol" -> Hydrogen Ion + NADH + Lactaldehyde  (cytosol)
   Genes: ADH6 or ADH1B or ADH1B and ADH1A or ADH5 or ADH1C or PTGR3 or ADHFE1 or ADH4 or ADH1A or (ADH1C and ADH1A) or PTGR3 or (ADH1B and ADH1C) or ADH7

106. D-Lactate Dehydrogenase (Brain_LDH_D), EC 1.1.1.28
   NAD + D-Lactic acid <-> Hydrogen Ion + Pyruvic acid + NADH  (cytosol)
   Genes: LDHD or LDHD

107. Alcohol Dehydrogenase (L-Lactaldehyde) (Brain_ALCD22_L), EC 1.1.1.21, 1.1.1.6
   NAD + Lactaldehyde -> Hydrogen Ion + NADH + Pyruvaldehyde  (cytosol)
   Genes: ADH1C or ADHFE1 or (ADH1C and ADH1A) or ADH4 or ADH6 or PTGR3 or (ADH1B and ADH1A) or ADH5 or ADH1A or ADH1B or PTGR3 or ADH7 or (ADH1B and ADH1C)

108. Lactoylglutathione Lyase (Brain_LGTHL), EC 4.4.1.5
   Pyruvaldehyde + Glutathione -> S-Lactoylglutathione  (cytosol)
   Genes: GLO1

109. Hydroxyacylglutathione Hydrolase (Brain_GLYOX), EC 3.1.2.6
   Water + S-Lactoylglutathione -> Hydrogen Ion + Glutathione + D-Lactic acid  (cytosol)
   Genes: HAGH

110. Malic Enzyme (NADP) (Brain_ME2), EC 1.1.1.40
   NADP + L-Malic acid -> Pyruvic acid + NADPH + Carbon dioxide  (cytosol)
   Genes: ME1

111. "Malic Enzyme (NADP), Mitochondrial" (Brain_ME2m), EC 1.1.1.40
   NADP + L-Malic acid -> NADPH + Carbon dioxide + Pyruvic acid  (mitochondrion)
   Genes: ME2 or ME3

112. Methylglyoxal Synthase (Brain_MGSA), EC 4.2.3.3
   Dihydroxyacetone phosphate -> Phosphate + Pyruvaldehyde  (cytosol)

113. Acetyl Coenzyme A Hydrolase (Brain_r0062), EC 3.1.2.1
   Water + Acetyl-CoA -> Hydrogen Ion + Coenzyme A + Acetic acid  (mitochondrion)
   Genes: ACOT12

114. Acetyl Coenzyme A Hydrolase (Lung_ACOAHi), EC 3.1.2.1
   Water + Acetyl-CoA -> Hydrogen Ion + Coenzyme A + Acetic acid  (cytosol)
   Genes: ACOT12

115. D-Lactate Dehydrogenase (Lung_LDH_D), EC 1.1.1.28
   NAD + D-Lactic acid <-> Hydrogen Ion + Pyruvic acid + NADH  (cytosol)
   Genes: LDHD or LDHD

116. Aldose Reductase (Methylglyoxal) (Lung_ALR2), EC 1.1.1.-
   Hydrogen Ion + NADPH + Pyruvaldehyde -> NADP + Hydroxyacetone  (cytosol)
   Genes: AKR1A1 or AKR7A2 or AKR1A1 or AKR1B1

117. Aldose Reductase (Acetol) (Lung_ALR3)
   Hydrogen Ion + NADPH + Hydroxyacetone -> NADP + "(S)-Propane-1,2-diol"  (cytosol)
   Genes: AKR1A1 or AKR7A2 or AKR1A1 or AKR1B1

118. "Alcohol Dehydrogenase (L-1, 2-Propanediol)" (Lung_ALCD21_L), EC 1.1.1.1
   NAD + "(S)-Propane-1,2-diol" -> Hydrogen Ion + NADH + Lactaldehyde  (cytosol)
   Genes: ADH6 or ADH1B or ADH1B and ADH1A or ADH5 or ADH1C or PTGR3 or ADHFE1 or ADH4 or ADH1A or (ADH1C and ADH1A) or PTGR3 or (ADH1B and ADH1C) or ADH7

119. Alcohol Dehydrogenase (L-Lactaldehyde) (Lung_ALCD22_L), EC 1.1.1.21, 1.1.1.6
   NAD + Lactaldehyde -> Hydrogen Ion + NADH + Pyruvaldehyde  (cytosol)
   Genes: ADH1C or ADHFE1 or (ADH1C and ADH1A) or ADH4 or ADH6 or PTGR3 or (ADH1B and ADH1A) or ADH5 or ADH1A or ADH1B or PTGR3 or ADH7 or (ADH1B and ADH1C)

120. Lactoylglutathione Lyase (Lung_LGTHL), EC 4.4.1.5
   Pyruvaldehyde + Glutathione -> S-Lactoylglutathione  (cytosol)
   Genes: GLO1

121. Hydroxyacylglutathione Hydrolase (Lung_GLYOX), EC 3.1.2.6
   Water + S-Lactoylglutathione -> Hydrogen Ion + Glutathione + D-Lactic acid  (cytosol)
   Genes: HAGH

122. (R)-Lactate:Ferricytochrome-C 2-Oxidoreductase (Lung_HMR_3859), EC 1.1.2.4
   2 Ferricytochrome C [mitochondrion] + D-Lactic acid [cytosol] -> 2 Hydrogen Ion [cytosol] + Pyruvic acid [cytosol] + 2 Ferrocytochrome C [mitochondrion]
   Genes: LDHD or CYB5D1

123. Malic Enzyme (NADP) (Lung_ME2), EC 1.1.1.40
   NADP + L-Malic acid -> Pyruvic acid + NADPH + Carbon dioxide  (cytosol)
   Genes: ME1

124. "Malic Enzyme (NADP), Mitochondrial" (Lung_ME2m), EC 1.1.1.40
   NADP + L-Malic acid -> NADPH + Carbon dioxide + Pyruvic acid  (mitochondrion)
   Genes: ME2 or ME3

125. Pyruvate Carboxylase (Lung_PCm), EC 6.4.1.1
   Pyruvic acid + Adenosine triphosphate + Hydrogen carbonate -> Hydrogen Ion + ADP + Phosphate + Oxalacetic acid  (mitochondrion)
   Genes: PC or PC

126. Methyglyoxylate Synthase 2 (from G3P) (Lung_MGSA2), EC 4.2.3.-
   Glyceraldehyde 3-Phosphate -> Phosphate + Pyruvaldehyde  (cytosol)

127. Acetyl Coenzyme A Hydrolase (Muscle_ACOAHi), EC 3.1.2.1
   Water + Acetyl-CoA -> Hydrogen Ion + Coenzyme A + Acetic acid  (cytosol)
   Genes: ACOT12

128. D-Lactaldehyde:NAD+ Oxidoreductase (Glutathione-Formylating) (Muscle_LALDO)
   NAD + D-Lactaldehyde + Glutathione <-> Hydrogen Ion + NADH + S-Lactoylglutathione  (cytosol)
   Genes: ADH5

129. D-Lactate Dehydrogenase (Muscle_LDH_D), EC 1.1.1.28
   NAD + D-Lactic acid <-> Hydrogen Ion + Pyruvic acid + NADH  (cytosol)
   Genes: LDHD or LDHD

130. Aldose Reductase (Methylglyoxal) (Muscle_ALR2), EC 1.1.1.-
   Hydrogen Ion + NADPH + Pyruvaldehyde -> NADP + Hydroxyacetone  (cytosol)
   Genes: AKR1A1 or AKR7A2 or AKR1A1 or AKR1B1

131. Aldose Reductase (Acetol) (Muscle_ALR3)
   Hydrogen Ion + NADPH + Hydroxyacetone -> NADP + "(S)-Propane-1,2-diol"  (cytosol)
   Genes: AKR1A1 or AKR7A2 or AKR1A1 or AKR1B1

132. "Alcohol Dehydrogenase (L-1, 2-Propanediol)" (Muscle_ALCD21_L), EC 1.1.1.1
   NAD + "(S)-Propane-1,2-diol" -> Hydrogen Ion + NADH + Lactaldehyde  (cytosol)
   Genes: ADH6 or ADH1B or ADH1B and ADH1A or ADH5 or ADH1C or PTGR3 or ADHFE1 or ADH4 or ADH1A or (ADH1C and ADH1A) or PTGR3 or (ADH1B and ADH1C) or ADH7

133. Lactaldehyde Dehydrogenase (Muscle_LCADi), EC 1.2.1.22
   Water + NAD + Lactaldehyde -> 2 Hydrogen Ion + NADH + L-Lactic acid  (cytosol)
   Genes: ALDH3A1 or ALDH9A1 or ALDH1A2 or ALDH3A2 or ALDH3B2 or ALDH1A2 or ALDH3B1 or ALDH1A1 or ALDH1A2 or ALDH7A1 or ALDH1A3

134. "L-Lactate Dehydrogenase, Cytosolic/Mitochondrial" (Muscle_L_LACDcm)
   2 Ferricytochrome C [mitochondrion] + L-Lactic acid [cytosol] -> 2 Hydrogen Ion [cytosol] + Pyruvic acid [cytosol] + 2 Ferrocytochrome C [mitochondrion]
   Genes: CYB5D1

135. Hydroxyacylglutathione Hydrolase (Muscle_GLYOX), EC 3.1.2.6
   Water + S-Lactoylglutathione -> Hydrogen Ion + Glutathione + D-Lactic acid  (cytosol)
   Genes: HAGH

136. Lactoylglutathione Lyase (Muscle_LGTHL), EC 4.4.1.5
   Glutathione + Pyruvaldehyde -> S-Lactoylglutathione  (cytosol)
   Genes: GLO1

137. (R)-Lactate:Ferricytochrome-C 2-Oxidoreductase (Muscle_HMR_3859), EC 1.1.2.4
   2 Ferricytochrome C [mitochondrion] + D-Lactic acid [cytosol] -> 2 Hydrogen Ion [cytosol] + Pyruvic acid [cytosol] + 2 Ferrocytochrome C [mitochondrion]
   Genes: LDHD or CYB5D1

138. "Alcohol Dehydrogenase (D-1, 2-Propanediol)" (Muscle_ALCD21_D), EC 1.1.1.77
   NAD + Propylene glycol -> Hydrogen Ion + NADH + D-Lactaldehyde  (cytosol)
   Genes: ADH4 or PTGR3 or ADH1B or ADH5 or ADH7 or (ADH1B and ADH1A) or ADH1A or ADH6 or ADHFE1 or (ADH1B and ADH1C) or (ADH1C and ADH1A) or PTGR3 or ADH1C

139. "Malic Enzyme (NAD), Mitochondrial" (Muscle_ME1m), EC 1.1.1.38, 1.1.1.39
   NAD + L-Malic acid -> NADH + Carbon dioxide + Pyruvic acid  (mitochondrion)
   Genes: ME2

140. Pyruvate Carboxylase (Muscle_PCm), EC 6.4.1.1
   Pyruvic acid + Adenosine triphosphate + Hydrogen carbonate -> Hydrogen Ion + ADP + Phosphate + Oxalacetic acid  (mitochondrion)
   Genes: PC or PC

141. Malic Enzyme (NADP) (Muscle_ME2), EC 1.1.1.40
   NADP + L-Malic acid -> Pyruvic acid + NADPH + Carbon dioxide  (cytosol)
   Genes: ME1

142. "Malic Enzyme (NADP), Mitochondrial" (Muscle_ME2m), EC 1.1.1.40
   NADP + L-Malic acid -> NADPH + Carbon dioxide + Pyruvic acid  (mitochondrion)
   Genes: ME2 or ME3

143. Acetyl Coenzyme A Hydrolase (Skin_ACOAHi), EC 3.1.2.1
   Water + Acetyl-CoA -> Hydrogen Ion + Coenzyme A + Acetic acid  (cytosol)
   Genes: ACOT12